# Cardiolipin Biosynthesis CL(18:4(6Z,9Z,12Z,15Z)/14:0/20:3(11Z,14Z,17Z)/22:5(7Z,10Z,13Z,16Z,19Z)) (SMP0218975)

Organism: Homo sapiens
Category: Metabolite Pathway / Metabolic

## Description
Cardiolipin (CL) is an important component of the inner mitochondrial membrane where it constitutes about 20% of the total lipid composition. It is essential for the optimal function of numerous enzymes that are involved in mitochondrial energy metabolism (Wikipedia). Cardiolipin biosynthesis occurs mainly in the mitochondria, but there also exists an alternative synthesis route for CDP-diacylglycerol that takes place in the endoplasmic reticulum. This second route may supplement this pathway. All membrane-localized enzymes are coloured dark green in the image. First, dihydroxyacetone phosphate (or glycerone phosphate) from glycolysis is used by the cytosolic enzyme glycerol-3-phosphate dehydrogenase [NAD(+)] to synthesize sn-glycerol 3-phosphate. Second, the mitochondrial outer membrane enzyme glycerol-3-phosphate acyltransferase esterifies an acyl-group to the sn-1 position of sn-glycerol 3-phosphate to form 1-acyl-sn-glycerol 3-phosphate (lysophosphatidic acid or LPA). Third, the enzyme 1-acyl-sn-glycerol-3-phosphate acyltransferase converts LPA into phosphatidic acid (PA or 1,2-diacyl-sn-glycerol 3-phosphate) by esterifying an acyl-group to the sn-2 position of the glycerol backbone. PA is then transferred to the inner mitochondrial membrane to continue cardiolipin synthesis. Fourth, magnesium-dependent phosphatidate cytidylyltransferase catalyzes the conversion of PA into CDP-diacylglycerol. Fifth, CDP-diacylglycerol--glycerol-3-phosphate 3-phosphatidyltransferase synthesizes phosphatidylglycerophosphate (PGP). Sixth, phosphatidylglycerophosphatase and protein-tyrosine phosphatase dephosphorylates PGP to form phosphatidylglycerol (PG). Last, cardiolipin synthase catalyzes the synthesis of cardiolipin by transferring a phosphatidyl group from a second CDP-diacylglycerol to PG. It requires a divalent metal cation cofactor.

## References
PMID 16678169, PMID 21173190, PMID 22409430, PMID 18238778, PMID 24549054, PMID 7772607, PMID 14702039, PMID 17974005